AGORA2 Clostridiaceae nov ERR2221345: Peptide metabolism
Organism: Clostridiaceae nov ERR2221345
18 reactions and 6 genes.

1. Hydrolysis of L-alanyl-L-aspartate (ALAASP1c), EC 3.4.11.23
   L-alanyl-L-aspartate + H2O <-> L-alanine + L-aspartate  (cytosol)
   Genes: (ERR2221345.contigs.RAST.CDS.778 or ERR2221345.contigs.RAST.CDS.860) or (ERR2221345.contigs.RAST.CDS.1488 or ERR2221345.contigs.RAST.CDS.293) or (ERR2221345.contigs.RAST.CDS.1930 or ERR2221345.contigs.RAST.CDS.187)

2. Hydrolysis of L-alanyl-L-glutamine (ALAGLN1c), EC 3.4.11.23
   L-alanyl-L-glutamine + H2O <-> L-alanine + L-glutamine  (cytosol)
   Genes: (ERR2221345.contigs.RAST.CDS.860 or ERR2221345.contigs.RAST.CDS.778) or (ERR2221345.contigs.RAST.CDS.293 or ERR2221345.contigs.RAST.CDS.1488) or (ERR2221345.contigs.RAST.CDS.187 or ERR2221345.contigs.RAST.CDS.1930)

3. Hydrolysis of L-alanyl-L-glutamate (ALAGLU1c), EC 3.4.11.23
   L-alanyl-L-glutamate + H2O <-> L-alanine + L-glutamate  (cytosol)
   Genes: (ERR2221345.contigs.RAST.CDS.860 or ERR2221345.contigs.RAST.CDS.778) or (ERR2221345.contigs.RAST.CDS.1488 or ERR2221345.contigs.RAST.CDS.293) or (ERR2221345.contigs.RAST.CDS.1930 or ERR2221345.contigs.RAST.CDS.187)

4. Hydrolysis of L-alanylglycine (ALAGLY1c), EC 3.4.11.23
   L-alanylglycine + H2O <-> L-alanine + Glycine  (cytosol)
   Genes: (ERR2221345.contigs.RAST.CDS.778 or ERR2221345.contigs.RAST.CDS.860) or (ERR2221345.contigs.RAST.CDS.293 or ERR2221345.contigs.RAST.CDS.1488) or (ERR2221345.contigs.RAST.CDS.187 or ERR2221345.contigs.RAST.CDS.1930)

5. Hydrolysis of L-alanyl-L-histidine (ALAHIS1c), EC 3.4.11.23
   L-alanyl-L-histidine + H2O <-> L-alanine + L-histidine  (cytosol)
   Genes: (ERR2221345.contigs.RAST.CDS.778 or ERR2221345.contigs.RAST.CDS.860) or (ERR2221345.contigs.RAST.CDS.293 or ERR2221345.contigs.RAST.CDS.1488) or (ERR2221345.contigs.RAST.CDS.187 or ERR2221345.contigs.RAST.CDS.1930)

6. Hydrolysis of L-alanyl-L-leucine (ALALEU1c), EC 3.4.11.23
   L-alanyl-L-leucine + H2O <-> L-alanine + L-leucine  (cytosol)
   Genes: (ERR2221345.contigs.RAST.CDS.778 or ERR2221345.contigs.RAST.CDS.860) or (ERR2221345.contigs.RAST.CDS.293 or ERR2221345.contigs.RAST.CDS.1488) or (ERR2221345.contigs.RAST.CDS.187 or ERR2221345.contigs.RAST.CDS.1930)

7. Hydrolysis of L-alanyl-L-threonine (ALATHR1c), EC 3.4.11.23
   L-alanyl-L-threonine + H2O <-> L-alanine + L-threonine  (cytosol)
   Genes: (ERR2221345.contigs.RAST.CDS.778 or ERR2221345.contigs.RAST.CDS.860) or (ERR2221345.contigs.RAST.CDS.293 or ERR2221345.contigs.RAST.CDS.1488) or (ERR2221345.contigs.RAST.CDS.1930 or ERR2221345.contigs.RAST.CDS.187)

8. Hydrolysis of L-methionyl-L-alanine (METALA1c), EC 3.4.11.23
   H2O + L-methionyl-L-alanine <-> L-alanine + L-methionine  (cytosol)
   Genes: (ERR2221345.contigs.RAST.CDS.778 or ERR2221345.contigs.RAST.CDS.860) or (ERR2221345.contigs.RAST.CDS.1488 or ERR2221345.contigs.RAST.CDS.293) or (ERR2221345.contigs.RAST.CDS.187 or ERR2221345.contigs.RAST.CDS.1930)

9. Hydrolysis of Glycyl-L-methionine (GLYMET1c), EC 3.4.11.23
   Glycyl-L-methionine + H2O <-> Glycine + L-methionine  (cytosol)
   Genes: (ERR2221345.contigs.RAST.CDS.778 or ERR2221345.contigs.RAST.CDS.860) or (ERR2221345.contigs.RAST.CDS.1488 or ERR2221345.contigs.RAST.CDS.293) or (ERR2221345.contigs.RAST.CDS.1930 or ERR2221345.contigs.RAST.CDS.187)

10. Hydrolysis of Glycyl-L-asparagine (GLYASN1c), EC 3.4.11.23
   Glycyl-L-asparagine + H2O <-> L-asparagine + Glycine  (cytosol)
   Genes: (ERR2221345.contigs.RAST.CDS.778 or ERR2221345.contigs.RAST.CDS.860) or (ERR2221345.contigs.RAST.CDS.1488 or ERR2221345.contigs.RAST.CDS.293) or (ERR2221345.contigs.RAST.CDS.1930 or ERR2221345.contigs.RAST.CDS.187)

11. Hydrolysis of Glycyl-L-aspartate (GLYASP1c), EC 3.4.11.23
   Glycyl-L-aspartate + H2O <-> L-aspartate + Glycine  (cytosol)
   Genes: (ERR2221345.contigs.RAST.CDS.860 or ERR2221345.contigs.RAST.CDS.778) or (ERR2221345.contigs.RAST.CDS.293 or ERR2221345.contigs.RAST.CDS.1488) or (ERR2221345.contigs.RAST.CDS.187 or ERR2221345.contigs.RAST.CDS.1930)

12. Hydrolysis of Glycyl-L-glutamine (GLYGLN1c), EC 3.4.11.23
   Glycyl-L-glutamine + H2O <-> L-glutamine + Glycine  (cytosol)
   Genes: (ERR2221345.contigs.RAST.CDS.860 or ERR2221345.contigs.RAST.CDS.778) or (ERR2221345.contigs.RAST.CDS.293 or ERR2221345.contigs.RAST.CDS.1488) or (ERR2221345.contigs.RAST.CDS.1930 or ERR2221345.contigs.RAST.CDS.187)

13. Hydrolysis of Glycyl-L-glutamate (GLYGLU1c), EC 3.4.11.23
   Glycyl-L-glutamate + H2O <-> L-glutamate + Glycine  (cytosol)
   Genes: (ERR2221345.contigs.RAST.CDS.778 or ERR2221345.contigs.RAST.CDS.860) or (ERR2221345.contigs.RAST.CDS.293 or ERR2221345.contigs.RAST.CDS.1488) or (ERR2221345.contigs.RAST.CDS.187 or ERR2221345.contigs.RAST.CDS.1930)

14. Hydrolysis of Glycylleucine (GLYLEUHYDROc), EC 3.4.11.2
   Glycylleucine + H2O <-> Glycine + L-leucine  (cytosol)
   Genes: (ERR2221345.contigs.RAST.CDS.860 or ERR2221345.contigs.RAST.CDS.778) or (ERR2221345.contigs.RAST.CDS.1488 or ERR2221345.contigs.RAST.CDS.293) or (ERR2221345.contigs.RAST.CDS.187 or ERR2221345.contigs.RAST.CDS.1930)

15. Hydrolysis of Glycylphenylalanine (GLYPHEHYc), EC 3.4.11.2
   Glycylphenylalanine + H2O <-> Glycine + L-phenylalanine  (cytosol)
   Genes: (ERR2221345.contigs.RAST.CDS.860 or ERR2221345.contigs.RAST.CDS.778) or (ERR2221345.contigs.RAST.CDS.1488 or ERR2221345.contigs.RAST.CDS.293) or (ERR2221345.contigs.RAST.CDS.187 or ERR2221345.contigs.RAST.CDS.1930)

16. Hydrolysis of Prolylglycine (GLYPROPRO1c), EC 3.4.13.18
   Glycylproline + H2O <-> Glycine + L-proline  (cytosol)
   Genes: (ERR2221345.contigs.RAST.CDS.778 or ERR2221345.contigs.RAST.CDS.860) or (ERR2221345.contigs.RAST.CDS.293 or ERR2221345.contigs.RAST.CDS.1488) or (ERR2221345.contigs.RAST.CDS.187 or ERR2221345.contigs.RAST.CDS.1930)

17. Hydrolysis of Glycyl-L-tyrosine (GLYTYR1c), EC 3.4.11.23
   Glycyl-L-tyrosine + H2O <-> Glycine + L-tyrosine  (cytosol)
   Genes: (ERR2221345.contigs.RAST.CDS.778 or ERR2221345.contigs.RAST.CDS.860) or (ERR2221345.contigs.RAST.CDS.293 or ERR2221345.contigs.RAST.CDS.1488) or (ERR2221345.contigs.RAST.CDS.1930 or ERR2221345.contigs.RAST.CDS.187)

18. Gly-Cys aminopeptidase (AMPTASEGC)
   Gly-Cys + H2O -> L-cysteine + Glycine  (cytosol)
   Genes: (ERR2221345.contigs.RAST.CDS.860 or ERR2221345.contigs.RAST.CDS.778) or (ERR2221345.contigs.RAST.CDS.293 or ERR2221345.contigs.RAST.CDS.1488) or (ERR2221345.contigs.RAST.CDS.1930 or ERR2221345.contigs.RAST.CDS.187)